cdm-EX_zn2_e1-no_metals_zincContext_Model (extrevaro/e-merlin): Transport, Inner Membrane
Organism: Pseudomonas putida KT2440
147 reactions and 183 genes.
The model file names no subsystems; reactions are grouped by the subsystem or pathway that their identifiers have in BiGG, VMH, KEGG or MetaCyc, so a group may be only a fragment of its pathway.

1. 2-Acyl-sn-glycero-3-phosphoethanolamine (n-C16:0) transporter via facilitated diffusion (periplasm) (2AGPE160tipp)
   2-Acyl-sn-glycero-3-phosphoethanolamine (n-C16:0) [periplasm] => 2-Acyl-sn-glycero-3-phosphoethanolamine (n-C16:0) [cytosol]
   Genes: PP_1700

2. 2-Acyl-sn-glycero-3-phosphoethanolamine (n-C16:1) transporter via facilitated diffusion (periplasm) (2AGPE161tipp)
   2-Acyl-sn-glycero-3-phosphoethanolamine (n-C16:1) [periplasm] => 2-Acyl-sn-glycero-3-phosphoethanolamine (n-C16:1) [cytosol]
   Genes: PP_1700

3. 2-Acyl-sn-glycero-3-phosphoethanolamine (n-C18:0) transporter via facilitated diffusion (periplasm) (2AGPE180tipp)
   2-Acyl-sn-glycero-3-phosphoethanolamine (n-C18:0) [periplasm] => 2-Acyl-sn-glycero-3-phosphoethanolamine (n-C18:0) [cytosol]
   Genes: PP_1700

4. 2-Acyl-sn-glycero-3-phosphoethanolamine (n-C18:1) transporter via facilitated diffusion (periplasm) (2AGPE181tipp)
   2-Acyl-sn-glycero-3-phosphoethanolamine (n-C18:1) [periplasm] => 2-Acyl-sn-glycero-3-phosphoethanolamine (n-C18:1) [cytosol]
   Genes: PP_1700

5. 2-Acyl-sn-glycero-3-phosphoglycerol (n-C16:0) transporter via facilitated diffusion (periplasm) (2AGPG160tipp)
   2-Acyl-sn-glycero-3-phosphoglycerol (n-C16:0) [periplasm] => 2-Acyl-sn-glycero-3-phosphoglycerol (n-C16:0) [cytosol]
   Genes: PP_1700

6. 2-Acyl-sn-glycero-3-phosphoglycerol (n-C16:1) transporter via facilitated diffusion (periplasm) (2AGPG161tipp)
   2-Acyl-sn-glycero-3-phosphoglycerol (n-C16:1) [periplasm] => 2-Acyl-sn-glycero-3-phosphoglycerol (n-C16:1) [cytosol]
   Genes: PP_1700

7. 2-Acyl-sn-glycero-3-phosphoglycerol (n-C18:0) transporter via facilitated diffusion (periplasm) (2AGPG180tipp)
   2-Acyl-sn-glycero-3-phosphoglycerol (n-C18:0) [periplasm] => 2-Acyl-sn-glycero-3-phosphoglycerol (n-C18:0) [cytosol]
   Genes: PP_1700

8. 2-Acyl-sn-glycero-3-phosphoglycerol (n-C18:1) transporter via facilitated diffusion (periplasm) (2AGPG181tipp)
   2-Acyl-sn-glycero-3-phosphoglycerol (n-C18:1) [periplasm] => 2-Acyl-sn-glycero-3-phosphoglycerol (n-C18:1) [cytosol]
   Genes: PP_1700

9. 2 ketogluconate transporter (2DHGLCNkt_tpp)
   2-Dehydro-D-gluconate [periplasm] + H+ [periplasm] => 2-Dehydro-D-gluconate [cytosol] + H+ [cytosol]
   Genes: PP_3377

10. Citrate transport via sodium symport  periplasm (ACONCt4pp)
   Cis-Aconitate [periplasm] + Sodium [periplasm] => Cis-Aconitate [cytosol] + Sodium [cytosol]
   Genes: PP_1416 and PP_1417 and PP_1418

11. O-Acetyl-L-serine export via facilitated transport (ACSERtpp)
   O-Acetyl-L-serine [cytosol] => O-Acetyl-L-serine [periplasm]
   Genes: PP_2872

12. Allantoin transport in via proton symport (periplasm) (ALLTNt2rpp)
   Allantoin [periplasm] + H+ [periplasm] <=> Allantoin [cytosol] + H+ [cytosol]
   Genes: PP_4309

13. Aerobactin transport via ABC system (periplasm) (ARBTNabcpp)
   ATP C10H12N5O13P3 [cytosol] + Aerobactin [periplasm] + H2O [cytosol] => ADP C10H12N5O10P2 [cytosol] + Aerobactin [cytosol] + H+ [cytosol] + Phosphate [cytosol]
   Genes: (PP_2416 and PP_2417 and PP_2418) or (PP_2591 and PP_2592 and PP_2593) or (PP_2591 and PP_2592 and PP_2594)

14. L-arginine transport via ABC system (periplasm) (ARGabcpp), EC 3.6.3.21
   ATP C10H12N5O13P3 [cytosol] + L-Arginine [periplasm] + H2O [cytosol] => ADP C10H12N5O10P2 [cytosol] + L-Arginine [cytosol] + H+ [cytosol] + Phosphate [cytosol]
   Genes: (PP_1297 and PP_1298 and PP_1299 and PP_1300) or (PP_4483 and PP_4484 and PP_4485 and PP_4486)

15. Arginine/ornithine antiporter (periplasm) (ARGORNt7pp)
   L-Arginine [periplasm] + Ornithine [cytosol] <=> L-Arginine [cytosol] + Ornithine [periplasm]
   Genes: PP_1002 or PP_1003

16. Ornithine transport via ABC system (periplasm) (ORNabcpp), EC 3.6.3.21
   ATP C10H12N5O13P3 [cytosol] + H2O [cytosol] + Ornithine [periplasm] => ADP C10H12N5O10P2 [cytosol] + H+ [cytosol] + Phosphate [cytosol] + Ornithine [cytosol]
   Genes: (PP_0280 and PP_0281 and PP_0282 and PP_0283) or (PP_4483 and PP_4484 and PP_4485 and PP_4486)

17. L lysine transport in via proton symport  periplasm (ARGt2pp)
   L-Arginine [periplasm] + H+ [periplasm] => L-Arginine [cytosol] + H+ [cytosol]
   Genes: PP_3727

18. Arsenate reversible transport via symport (periplasm) (ASO4rt2rpp)
   Arsenate [periplasm] + H+ [periplasm] => Arsenate [cytosol] + H+ [cytosol]
   Genes: PP_1373 or PP_4103

19. Benzoate transport in via proton symport (periplasm) (BZt1pp)
   Benzoate [periplasm] + H+ [periplasm] <=> Benzoate [cytosol] + H+ [cytosol]
   Genes: PP_3165

20. Cob(1)alamin transport via ABC system (periplasm) (CBL1abcpp), EC 3.6.3.33
   ATP C10H12N5O13P3 [cytosol] + Cob(I)alamin [periplasm] + H2O [cytosol] => ADP C10H12N5O10P2 [cytosol] + Cob(I)alamin [cytosol] + H+ [cytosol] + Phosphate [cytosol]
   Genes: (PP_0524 and PP_2416 and PP_2417) or (PP_0524 and PP_4687 and PP_4688)

21. L-Cysteinylglycine (Cys-Gly) transport via ABC system (periplasm) (CGLYabcpp)
   ATP C10H12N5O13P3 [cytosol] + Cys Gly C5H10N2O3S [periplasm] + H2O [cytosol] => ADP C10H12N5O10P2 [cytosol] + Cys Gly C5H10N2O3S [cytosol] + H+ [cytosol] + Phosphate [cytosol]
   Genes: (PP_0878 and PP_0879 and PP_0880 and PP_0881 and PP_0882) or (PP_0878 and PP_0879 and PP_0880 and PP_0881 and PP_0884) or (PP_0878 and PP_0879 and PP_0880 and PP_0881 and PP_0885)

22. Choline transport via ABC system (periplasm) (CHLabcpp)
   ATP C10H12N5O13P3 [cytosol] + Choline C5H14NO [periplasm] + H2O [cytosol] => ADP C10H12N5O10P2 [cytosol] + Choline C5H14NO [cytosol] + H+ [cytosol] + Phosphate [cytosol]
   Genes: (PP_0294 and PP_0295 and PP_0296) or (PP_0868 and PP_0869 and PP_0870) or (PP_0868 and PP_0870 and PP_0871)

23. Creatine transport via proton symport  reversible  periplasm (CREATtpp)
   Creatine cytosol [periplasm] + H+ [periplasm] <=> Creatine cytosol [cytosol] + H+ [cytosol]
   Genes: PP_3666

24. L-carnitine transport via ABC system (periplasm) (CRNabcpp)
   ATP C10H12N5O13P3 [cytosol] + L-Carnitine [periplasm] + H2O [cytosol] => ADP C10H12N5O10P2 [cytosol] + L-Carnitine [cytosol] + H+ [cytosol] + Phosphate [cytosol]
   Genes: (PP_0294 and PP_0295 and PP_0304) or (PP_0868 and PP_0869 and PP_0870) or (PP_0868 and PP_0870 and PP_0871)

25. Cytosine transport in via proton symport (periplasm) (CSNt2pp)
   Cytosine [periplasm] + H+ [periplasm] => Cytosine [cytosol] + H+ [cytosol]
   Genes: PP_3187

26. Cyanate transport via proton symport  periplasm (CYANt2pp)
   Hydrogen cyanide [periplasm] + H+ [periplasm] => Hydrogen cyanide [cytosol] + H+ [cytosol]
   Genes: PP_0970 or PP_3751

27. Ethanolamine transport in via proton symport (ETHAt2pp)
   Ethanolamine [periplasm] + H+ [periplasm] => Ethanolamine [cytosol] + H+ [cytosol]
   Genes: PP_0544

28. Fatty-acid--CoA ligase (pentanoate / valerate transport via vectoral Co-A coupling) (FACOAL50t2pp)
   ATP C10H12N5O13P3 [cytosol] + CoA [cytosol] + H+ [periplasm] + Pentanoate [periplasm] => AMP C10H12N5O7P [cytosol] + H+ [cytosol] + Diphosphate [cytosol] + Pentanoyl-CoA [cytosol]
   Genes: PP_2213 or PP_4549 or PP_4550

29. Ferribactin  ABC system  cytoplasm to periplasm (FBACabcpp)
   ATP C10H12N5O13P3 [cytosol] + Ferribactin Pputida KT2440 specific [cytosol] + H2O [cytosol] => ADP C10H12N5O10P2 [cytosol] + Ferribactin Pputida KT2440 specific [periplasm] + H+ [cytosol] + Phosphate [cytosol]
   Genes: PP_4216

30. Formate transport via proton symport (uptake only, periplasm) (FORt2pp)
   Formate [periplasm] + H+ [periplasm] => Formate [cytosol] + H+ [cytosol]
   Genes: PP_1156

31. D-fructose transport via PEP:Pyr PTS (periplasm) (FRUptspp)
   D-Fructose [periplasm] + Phosphoenolpyruvate [cytosol] => D-Fructose 1-phosphate [cytosol] + Pyruvate [cytosol]
   Genes: PP_0793 and PP_0795

32. Pyruvate reversible transport via proton symport (periplasm) (PYRt2rpp)
   H+ [periplasm] + Pyruvate [periplasm] <=> H+ [cytosol] + Pyruvate [cytosol]

33. D-galactarte transport via proton symport, reversible (periplasm) (GALCTt2rpp)
   D-Galactarate [periplasm] + H+ [periplasm] <=> D-Galactarate [cytosol] + H+ [cytosol]
   Genes: PP_1710 or PP_3600 or PP_4758

34. D-galacturonate transport via proton symport, reversible (periplasm) (GALURt2rpp)
   D-Galacturonate [periplasm] + H+ [periplasm] <=> D-Galacturonate [cytosol] + H+ [cytosol]
   Genes: PP_1167 and PP_1168 and PP_1169

35. D-gluconate transport via proton symport, reversible (periplasm) (GLCNt2rpp)
   D-Gluconate [periplasm] + H+ [periplasm] <=> D-Gluconate [cytosol] + H+ [cytosol]
   Genes: PP_0652 or PP_3417

36. D-glucarate transport via proton symport, reversible (periplasm) (GLCRt2rpp)
   D-Glucarate [periplasm] + H+ [periplasm] <=> D-Glucarate [cytosol] + H+ [cytosol]
   Genes: PP_1710 or PP_3600 or PP_4758

37. D-glucuronate transport via proton symport, reversible (periplasm) (GLCURt2rpp)
   D-Glucuronate [periplasm] + H+ [periplasm] <=> D-Glucuronate [cytosol] + H+ [cytosol]
   Genes: PP_1167 and PP_1168 and PP_1169

38. D-glucose transport via ABC system (periplasm) (GLCabcpp), EC 3.6.3.17
   ATP C10H12N5O13P3 [cytosol] + D-Glucose [periplasm] + H2O [cytosol] => ADP C10H12N5O10P2 [cytosol] + D-Glucose [cytosol] + H+ [cytosol] + Phosphate [cytosol]
   Genes: PP_1015 and PP_1016 and PP_1017 and PP_1018

39. Glutarate reversible transport via symport  periplasm (GLUTARt2rpp)
   Glutarate [periplasm] + H+ [periplasm] <=> Glutarate [cytosol] + H+ [cytosol]
   Genes: PP_1400

40. L-glutamate transport via ABC system (periplasm) (GLUabcpp), EC 3.6.3.21
   ATP C10H12N5O13P3 [cytosol] + L-Glutamate [periplasm] + H2O [cytosol] => ADP C10H12N5O10P2 [cytosol] + L-Glutamate [cytosol] + H+ [cytosol] + Phosphate [cytosol]
   Genes: (PP_1068 and PP_1069 and PP_1070 and PP_1071) or (PP_1297 and PP_1298 and PP_1299 and PP_1300)

41. Na+/glutamate symport (periplasm) (GLUt4pp)
   L-Glutamate [periplasm] + Sodium [periplasm] => L-Glutamate [cytosol] + Sodium [cytosol]
   Genes: PP_0996

42. Glycine betaine transport via ABC system (periplasm) (GLYBabcpp)
   ATP C10H12N5O13P3 [cytosol] + Glycine betaine [periplasm] + H2O [cytosol] => ADP C10H12N5O10P2 [cytosol] + Glycine betaine [cytosol] + H+ [cytosol] + Phosphate [cytosol]
   Genes: (PP_0294 and PP_0295 and PP_0296) or (PP_0294 and PP_0295 and PP_1741) or (PP_0868 and PP_0869 and PP_0870) or (PP_0868 and PP_0870 and PP_0871)

43. Betaine transport  sodium symport (GLYBti4pp)
   Glycine betaine [periplasm] + Sodium [periplasm] => Glycine betaine [cytosol] + Sodium [cytosol]
   Genes: PP_0229 or PP_3957 or PP_5061 or PP_5374

44. D-glycerate transport via proton symport, reversible (periplasm) (GLYCAt2rpp)
   H+ [periplasm] + (R)-Glycerate [periplasm] <=> H+ [cytosol] + (R)-Glycerate [cytosol]
   Genes: PP_3600

45. Glycolate transport via proton symport, reversible (periplasm) (GLYCLTt2rpp)
   H+ [periplasm] + Glycolate C2H3O3 [periplasm] <=> H+ [cytosol] + Glycolate C2H3O3 [cytosol]
   Genes: PP_4735

46. Glycerol transport via channel (periplasm) (GLYCtpp)
   Glycerol [cytosol] <=> Glycerol [periplasm]
   Genes: PP_1076

47. Glycine transport in via proton symport (periplasm) (GLYt2pp)
   Glycine [periplasm] + H+ [periplasm] => Glycine [cytosol] + H+ [cytosol]
   Genes: PP_4840

48. Guanine transport in via proton symport (periplasm) (GUAt2pp)
   H+ [periplasm] + Guanine [periplasm] => H+ [cytosol] + Guanine [cytosol]
   Genes: PP_4284 or PP_4290

49. H2O transport via diffusion (periplasm) (H2Otpp)
   H2O [periplasm] <=> H2O [cytosol]
   Genes: PP_4282 or PP_s0001

50. L-histidine transport via ABC system (periplasm) (HISabcpp), EC 3.6.3.21
   ATP C10H12N5O13P3 [cytosol] + H2O [cytosol] + L-Histidine [periplasm] => ADP C10H12N5O10P2 [cytosol] + H+ [cytosol] + L-Histidine [cytosol] + Phosphate [cytosol]
   Genes: PP_1297 and PP_1298 and PP_1299 and PP_1300

51. L-histidine reversible transport via proton symport (periplasm) (HISt2rpp)
   H+ [periplasm] + L-Histidine [periplasm] <=> H+ [cytosol] + L-Histidine [cytosol]
   Genes: PP_0927 or PP_4492

52. L-homoserineserine efflux via proton symport (HOMt2pp)
   H+ [periplasm] + L-Homoserine [cytosol] => H+ [cytosol] + L-Homoserine [periplasm]
   Genes: PP_2239

53. Hypoxanthine transport in via proton symport (periplasm) (HXANt2pp)
   H+ [periplasm] + Hypoxanthine [periplasm] => H+ [cytosol] + Hypoxanthine [cytosol]
   Genes: PP_4284

54. Citrate transport via sodium symport  periplasm (ICITt4pp)
   Isocitrate [periplasm] + Sodium [periplasm] => Isocitrate [cytosol] + Sodium [cytosol]
   Genes: PP_1416 and PP_1417 and PP_1418

55. Isocitrate transport in via proton symport (ICITt_kt)
   H+ [periplasm] + Isocitrate [periplasm] <=> H+ [cytosol] + Isocitrate [cytosol]
   Genes: PP_0147 or PP_2057 or PP_2703

56. L-isoleucine transport via ABC system (periplasm) (ILEabcpp)
   ATP C10H12N5O13P3 [cytosol] + H2O [cytosol] + L-Isoleucine [periplasm] => ADP C10H12N5O10P2 [cytosol] + H+ [cytosol] + L-Isoleucine [cytosol] + Phosphate [cytosol]
   Genes: (PP_1297 and PP_1298 and PP_1299 and PP_1300) or (PP_1137 and PP_1138 and PP_1139 and PP_1140 and PP_1141) or (PP_4863 and PP_4864 and PP_4865 and PP_4866 and PP_4867)

57. L-leucine transport via ABC system (periplasm) (LEUabcpp)
   ATP C10H12N5O13P3 [cytosol] + L-Leucine [periplasm] + H2O [cytosol] => ADP C10H12N5O10P2 [cytosol] + H+ [cytosol] + L-Leucine [cytosol] + Phosphate [cytosol]
   Genes: (PP_1297 and PP_1298 and PP_1299 and PP_1300) or (PP_1137 and PP_1138 and PP_1139 and PP_1140 and PP_1141) or (PP_4863 and PP_4864 and PP_4865 and PP_4866 and PP_4867)

58. L-lysine transport via ABC system (periplasm) (LYSabcpp), EC 3.6.3.21
   ATP C10H12N5O13P3 [cytosol] + H2O [cytosol] + L-Lysine [periplasm] => ADP C10H12N5O10P2 [cytosol] + H+ [cytosol] + L-Lysine [cytosol] + Phosphate [cytosol]
   Genes: (PP_0280 and PP_0281 and PP_0282 and PP_0283) or (PP_3593 and PP_3594 and PP_3595 and PP_3597) or (PP_4483 and PP_4484 and PP_4485 and PP_4486)

59. Malate transport via proton symport (2 H) (periplasm) (MALt2_2pp)
   2 H+ [periplasm] + L-Malate [periplasm] => 2 H+ [cytosol] + L-Malate [cytosol]
   Genes: PP_1188 or PP_2056 or PP_2255

60. Cytosine transport in via proton symport  periplasm (MCSNtpp)
   5-Methylcytosine [periplasm] + H+ [periplasm] => 5-Methylcytosine [cytosol] + H+ [cytosol]
   Genes: PP_3187

61. L-methionine transport via ABC system (periplasm) (METabcpp)
   ATP C10H12N5O13P3 [cytosol] + H2O [cytosol] + L-Methionine [periplasm] => ADP C10H12N5O10P2 [cytosol] + H+ [cytosol] + L-Methionine [cytosol] + Phosphate [cytosol]
   Genes: (PP_0112 and PP_0113 and PP_0114) or (PP_0219 and PP_0220 and PP_0221) or (PP_1297 and PP_1298 and PP_1299 and PP_1300)

62. S-methylmethionine permease (periplasm) (MMETt2pp)
   H+ [periplasm] + S-Methyl-L-methionine [periplasm] => H+ [cytosol] + S-Methyl-L-methionine [cytosol]
   Genes: PP_0660

63. Nicotinic acid transport via proton symport  periplasm (NACt1pp)
   H+ [periplasm] + Nicotinate [periplasm] <=> H+ [cytosol] + Nicotinate [cytosol]
   Genes: PP_3940

64. Ammonia transport out via proton antiport (NH4t3pp)
   H+ [periplasm] + Ammonium [cytosol] => H+ [cytosol] + Ammonium [periplasm]
   Genes: PP_5066

65. Nitrate transport via ABC system (periplasm) (NO3abcpp), EC 3.6.3.26
   ATP C10H12N5O13P3 [cytosol] + H2O [cytosol] + Nitrate [periplasm] => ADP C10H12N5O10P2 [cytosol] + H+ [cytosol] + Nitrate [cytosol] + Phosphate [cytosol]
   Genes: (PP_0207 and PP_0208 and PP_0209) or (PP_3635 and PP_3636 and PP_3637)

66. Orotate transport via proton symport (2 H) (periplasm) (OROTt2_2pp)
   2 H+ [periplasm] + Orotate C5H3N2O4 [periplasm] => 2 H+ [cytosol] + Orotate C5H3N2O4 [cytosol]
   Genes: PP_2056 or PP_2255

67. OxalateH antiporter  periplasm (OXAtpp)
   H+ [cytosol] + Oxalate [periplasm] <=> H+ [periplasm] + Oxalate [cytosol]

68. Phosphatidate transport via ABC system (n-C12:0, periplasm) (PA120abcpp)
   ATP C10H12N5O13P3 [cytosol] + H2O [cytosol] + 1,2-didodecanoyl-sn-glycerol 3-phosphate [cytosol] => ADP C10H12N5O10P2 [cytosol] + H+ [cytosol] + Phosphate [cytosol] + 1,2-didodecanoyl-sn-glycerol 3-phosphate [periplasm]
   Genes: PP_4935

69. Phosphatidate transport via ABC system (n-C16:0, periplasm) (PA160abcpp)
   ATP C10H12N5O13P3 [cytosol] + H2O [cytosol] + 1,2-dihexadecanoyl-sn-glycerol 3-phosphate [cytosol] => ADP C10H12N5O10P2 [cytosol] + H+ [cytosol] + Phosphate [cytosol] + 1,2-dihexadecanoyl-sn-glycerol 3-phosphate [periplasm]
   Genes: PP_4935

70. Phosphatidate transport via ABC system (n-C16:1, periplasm) (PA161abcpp)
   ATP C10H12N5O13P3 [cytosol] + H2O [cytosol] + 1,2-dihexadec-9-enoyl-sn-glycerol 3-phosphate [cytosol] => ADP C10H12N5O10P2 [cytosol] + H+ [cytosol] + Phosphate [cytosol] + 1,2-dihexadec-9-enoyl-sn-glycerol 3-phosphate [periplasm]
   Genes: PP_4935

71. Phosphatidate transport via ABC system (n-C18:0, periplasm) (PA180abcpp)
   ATP C10H12N5O13P3 [cytosol] + H2O [cytosol] + 1,2-dioctadecanoyl-sn-glycerol 3-phosphate [cytosol] => ADP C10H12N5O10P2 [cytosol] + H+ [cytosol] + Phosphate [cytosol] + 1,2-dioctadecanoyl-sn-glycerol 3-phosphate [periplasm]
   Genes: PP_4935

72. Phosphatidate transport via ABC system (n-C18:1, periplasm) (PA181abcpp)
   ATP C10H12N5O13P3 [cytosol] + H2O [cytosol] + 1,2-dioctadec-11-enoyl-sn-glycerol 3-phosphate [cytosol] => ADP C10H12N5O10P2 [cytosol] + H+ [cytosol] + 1,2-dioctadec-11-enoyl-sn-glycerol 3-phosphate [periplasm] + Phosphate [cytosol]
   Genes: PP_4935

73. Phenylacetic acid transport via sodium symport MSF (PACt3)
   Sodium [periplasm] + Phenylacetic acid [periplasm] <=> Sodium [cytosol] + Phenylacetic acid [cytosol]
   Genes: PP_3272

74. Phosphatidylethanolamine transport via ABC system (n-C12:0, periplasm) (PE120abcpp)
   ATP C10H12N5O13P3 [cytosol] + H2O [cytosol] + Phosphatidylethanolamine (didodecanoyl, n-C12:0) [cytosol] => ADP C10H12N5O10P2 [cytosol] + H+ [cytosol] + Phosphatidylethanolamine (didodecanoyl, n-C12:0) [periplasm] + Phosphate [cytosol]
   Genes: PP_4935

75. Phosphatidylethanolamine transport via ABC system (n-C14:0, periplasm) (PE140abcpp)
   ATP C10H12N5O13P3 [cytosol] + H2O [cytosol] + Phosphatidylethanolamine (ditetradecanoyl, n-C14:0) [cytosol] => ADP C10H12N5O10P2 [cytosol] + H+ [cytosol] + Phosphatidylethanolamine (ditetradecanoyl, n-C14:0) [periplasm] + Phosphate [cytosol]
   Genes: PP_4935

76. Phosphatidylethanolamine transport via ABC system (n-C14:1, periplasm) (PE141abcpp)
   ATP C10H12N5O13P3 [cytosol] + H2O [cytosol] + Phosphatidylethanolamine (ditetradec-7-enoyl, n-C14:1) [cytosol] => ADP C10H12N5O10P2 [cytosol] + H+ [cytosol] + Phosphate [cytosol] + Phosphatidylethanolamine (ditetradec-7-enoyl, n-C14:1) [periplasm]
   Genes: PP_4935

77. Phosphatidylethanolamine transport via ABC system (n-C16:0, periplasm) (PE160abcpp)
   ATP C10H12N5O13P3 [cytosol] + H2O [cytosol] + Phosphatidylethanolamine (dihexadecanoyl, n-C16:0) [cytosol] => ADP C10H12N5O10P2 [cytosol] + H+ [cytosol] + Phosphate [cytosol] + Phosphatidylethanolamine (dihexadecanoyl, n-C16:0) [periplasm]
   Genes: PP_4935

78. Phosphatidylethanolamine transport via ABC system (n-C16:1, periplasm) (PE161abcpp)
   ATP C10H12N5O13P3 [cytosol] + H2O [cytosol] + Phosphatidylethanolamine (dihexadec-9enoyl, n-C16:1) [cytosol] => ADP C10H12N5O10P2 [cytosol] + H+ [cytosol] + Phosphate [cytosol] + Phosphatidylethanolamine (dihexadec-9enoyl, n-C16:1) [periplasm]
   Genes: PP_4935

79. Phosphatidylethanolamine transport via ABC system (n-C18:0, periplasm) (PE180abcpp)
   ATP C10H12N5O13P3 [cytosol] + H2O [cytosol] + Phosphatidylethanolamine (dioctadecanoyl, n-C18:0) [cytosol] => ADP C10H12N5O10P2 [cytosol] + H+ [cytosol] + Phosphate [cytosol] + Phosphatidylethanolamine (dioctadecanoyl, n-C18:0) [periplasm]
   Genes: PP_4935

80. Phosphatidylethanolamine transport via ABC system (n-C18:1, periplasm) (PE181abcpp)
   ATP C10H12N5O13P3 [cytosol] + H2O [cytosol] + Phosphatidylethanolamine (dioctadec-11-enoyl, n-C18:1) [cytosol] => ADP C10H12N5O10P2 [cytosol] + H+ [cytosol] + Phosphate [cytosol] + Phosphatidylethanolamine (dioctadec-11-enoyl, n-C18:1) [periplasm]
   Genes: PP_4935

81. Phosphatidylglycerol transport via ABC system (n-C12:0, periplasm) (PG120abcpp)
   ATP C10H12N5O13P3 [cytosol] + H2O [cytosol] + Phosphatidylglycerol (didodecanoyl, n-C12:0) [cytosol] => ADP C10H12N5O10P2 [cytosol] + H+ [cytosol] + Phosphate [cytosol] + Phosphatidylglycerol (didodecanoyl, n-C12:0) [periplasm]
   Genes: PP_4935

82. Phosphatidylglycerol transport via ABC system (n-C14:0, periplasm) (PG140abcpp)
   ATP C10H12N5O13P3 [cytosol] + H2O [cytosol] + Phosphatidylglycerol (ditetradecanoyl, n-C14:0) [cytosol] => ADP C10H12N5O10P2 [cytosol] + H+ [cytosol] + Phosphate [cytosol] + Phosphatidylglycerol (ditetradecanoyl, n-C14:0) [periplasm]
   Genes: PP_4935

83. Phosphatidylglycerol transport via ABC system (n-C14:1, periplasm) (PG141abcpp)
   ATP C10H12N5O13P3 [cytosol] + H2O [cytosol] + Phosphatidylglycerol (ditetradec-7-enoyl, n-C14:1) [cytosol] => ADP C10H12N5O10P2 [cytosol] + H+ [cytosol] + Phosphate [cytosol] + Phosphatidylglycerol (ditetradec-7-enoyl, n-C14:1) [periplasm]
   Genes: PP_4935

84. Phosphatidylglycerol transport via ABC system (n-C16:0, periplasm) (PG160abcpp)
   ATP C10H12N5O13P3 [cytosol] + H2O [cytosol] + Phosphatidylglycerol (dihexadecanoyl, n-C16:0) [cytosol] => ADP C10H12N5O10P2 [cytosol] + H+ [cytosol] + Phosphate [cytosol] + Phosphatidylglycerol (dihexadecanoyl, n-C16:0) [periplasm]
   Genes: PP_4935

85. Phosphatidylglycerol transport via ABC system (n-C16:1, periplasm) (PG161abcpp)
   ATP C10H12N5O13P3 [cytosol] + H2O [cytosol] + Phosphatidylglycerol (dihexadec-9-enoyl, n-C16:1) [cytosol] => ADP C10H12N5O10P2 [cytosol] + H+ [cytosol] + Phosphate [cytosol] + Phosphatidylglycerol (dihexadec-9-enoyl, n-C16:1) [periplasm]
   Genes: PP_4935

86. Phosphatidylglycerol transport via ABC system (n-C18:0, periplasm) (PG180abcpp)
   ATP C10H12N5O13P3 [cytosol] + H2O [cytosol] + Phosphatidylglycerol (dioctadecanoyl, n-C18:0) [cytosol] => ADP C10H12N5O10P2 [cytosol] + H+ [cytosol] + Phosphate [cytosol] + Phosphatidylglycerol (dioctadecanoyl, n-C18:0) [periplasm]
   Genes: PP_4935

87. Phosphatidylglycerol transport via ABC system (n-C18:1, periplasm) (PG181abcpp)
   ATP C10H12N5O13P3 [cytosol] + H2O [cytosol] + Phosphatidylglycerol (dioctadec-11-enoyl, n-C18:1) [cytosol] => ADP C10H12N5O10P2 [cytosol] + H+ [cytosol] + Phosphate [cytosol] + Phosphatidylglycerol (dioctadec-11-enoyl, n-C18:1) [periplasm]
   Genes: PP_4935

88. Phosphatidylglycerophosphate transport via ABC system (n-C12:0, periplasm) (PGP120abcpp)
   ATP C10H12N5O13P3 [cytosol] + H2O [cytosol] + Phosphatidylglycerophosphate (didodecanoyl, n-C12:0) [cytosol] => ADP C10H12N5O10P2 [cytosol] + H+ [cytosol] + Phosphate [cytosol] + Phosphatidylglycerophosphate (didodecanoyl, n-C12:0) [periplasm]
   Genes: PP_4935

89. Phosphatidylglycerophosphate transport via ABC system (n-C14:0, periplasm) (PGP140abcpp)
   ATP C10H12N5O13P3 [cytosol] + H2O [cytosol] + Phosphatidylglycerophosphate (ditetradecanoyl, n-C14:0) [cytosol] => ADP C10H12N5O10P2 [cytosol] + H+ [cytosol] + Phosphate [cytosol] + Phosphatidylglycerophosphate (ditetradecanoyl, n-C14:0) [periplasm]
   Genes: PP_4935

90. Phosphatidylglycerophosphate transport via ABC system (n-C14:1, periplasm) (PGP141abcpp)
   ATP C10H12N5O13P3 [cytosol] + H2O [cytosol] + Phosphatidylglycerophosphate (ditetradec-7-enoyl, n-C14:1) [cytosol] => ADP C10H12N5O10P2 [cytosol] + H+ [cytosol] + Phosphate [cytosol] + Phosphatidylglycerophosphate (ditetradec-7-enoyl, n-C14:1) [periplasm]
   Genes: PP_4935

91. Phosphatidylglycerophosphate transport via ABC system (n-C16:0, periplasm) (PGP160abcpp)
   ATP C10H12N5O13P3 [cytosol] + H2O [cytosol] + Phosphatidylglycerophosphate (dihexadecanoyl, n-C16:0) [cytosol] => ADP C10H12N5O10P2 [cytosol] + H+ [cytosol] + Phosphate [cytosol] + Phosphatidylglycerophosphate (dihexadecanoyl, n-C16:0) [periplasm]
   Genes: PP_4935

92. Phosphatidylglycerophosphate transport via ABC system (n-C16:1, periplasm) (PGP161abcpp)
   ATP C10H12N5O13P3 [cytosol] + H2O [cytosol] + Phosphatidylglycerophosphate (dihexadec-9-enoyl, n-C16:1) [cytosol] => ADP C10H12N5O10P2 [cytosol] + H+ [cytosol] + Phosphate [cytosol] + Phosphatidylglycerophosphate (dihexadec-9-enoyl, n-C16:1) [periplasm]
   Genes: PP_4935

93. Phosphatidylglycerophosphate transport via ABC system (n-C18:0, periplasm) (PGP180abcpp)
   ATP C10H12N5O13P3 [cytosol] + H2O [cytosol] + Phosphatidylglycerophosphate (dioctadecanoyl, n-C18:0) [cytosol] => ADP C10H12N5O10P2 [cytosol] + H+ [cytosol] + Phosphate [cytosol] + Phosphatidylglycerophosphate (dioctadecanoyl, n-C18:0) [periplasm]
   Genes: PP_4935

94. Phosphatidylglycerophosphate transport via ABC system (n-C18:1, periplasm) (PGP181abcpp)
   ATP C10H12N5O13P3 [cytosol] + H2O [cytosol] + Phosphatidylglycerophosphate (dioctadec-11-enoyl, n-C18:1) [cytosol] => ADP C10H12N5O10P2 [cytosol] + H+ [cytosol] + Phosphate [cytosol] + Phosphatidylglycerophosphate (dioctadec-11-enoyl, n-C18:1) [periplasm]
   Genes: PP_4935

95. Protoheme transport via ABC system  periplasm to cytosol (PHEME2abcpp)
   ATP C10H12N5O13P3 [cytosol] + H2O [cytosol] + Protoheme C34H30FeN4O4 [periplasm] => ADP C10H12N5O10P2 [cytosol] + H+ [cytosol] + Phosphate [cytosol] + Protoheme C34H30FeN4O4 [cytosol]
   Genes: PP_4686 and PP_4687 and PP_4688 and PP_4689

96. L-phenylalanine reversible transport via proton symport (periplasm) (PHEt2rpp)
   H+ [periplasm] + L-Phenylalanine [periplasm] <=> H+ [cytosol] + L-Phenylalanine [cytosol]
   Genes: PP_0927 or PP_4492 or PP_4495

97. Phosphate transport in via three Na+ symporter (periplasm) (PIt7ipp)
   3 Sodium [periplasm] + Phosphate [periplasm] => 3 Sodium [cytosol] + Phosphate [cytosol]
   Genes: PP_0145 Closed in the default model.

98. Pantothenate sodium symporter (periplasm) (PNTOt4pp)
   Sodium [periplasm] + (R)-Pantothenate [periplasm] => Sodium [cytosol] + (R)-Pantothenate [cytosol]
   Genes: PP_4524

99. L-Prolinylglycine (Pro-Gly) transport via ABC system (periplasm) (PROGLYabcpp)
   ATP C10H12N5O13P3 [cytosol] + H2O [cytosol] + L-Prolinylglycine [periplasm] => ADP C10H12N5O10P2 [cytosol] + H+ [cytosol] + Phosphate [cytosol] + L-Prolinylglycine [cytosol]
   Genes: (PP_0878 and PP_0879 and PP_0880 and PP_0881 and PP_0882) or (PP_0878 and PP_0879 and PP_0880 and PP_0881 and PP_0884) or (PP_0878 and PP_0879 and PP_0880 and PP_0881 and PP_0885)

100. L-proline transport via ABC system (periplasm) (PROabcpp)
   ATP C10H12N5O13P3 [cytosol] + H2O [cytosol] + L-Proline [periplasm] => ADP C10H12N5O10P2 [cytosol] + H+ [cytosol] + Phosphate [cytosol] + L-Proline [cytosol]
   Genes: (PP_2774 and PP_2775) or (PP_0868 and PP_0869 and PP_0870) or (PP_0868 and PP_0870 and PP_0871) or (PP_1297 and PP_1298 and PP_1299 and PP_1300)

101. L-proline reversible transport via proton symport (periplasm) (PROt2rpp)
   H+ [periplasm] + L-Proline [periplasm] => H+ [cytosol] + L-Proline [cytosol]
   Genes: PP_1059 or PP_2914 or PP_5031

102. Na+/Proline-L symporter (periplasm) (PROt4pp)
   Sodium [periplasm] + L-Proline [periplasm] => Sodium [cytosol] + L-Proline [cytosol]
   Genes: PP_4946

103. Putrescine transport via ABC system (periplasm) (PTRCabcpp), EC 3.6.3.31
   ATP C10H12N5O13P3 [cytosol] + H2O [cytosol] + Putrescine [periplasm] => ADP C10H12N5O10P2 [cytosol] + H+ [cytosol] + Phosphate [cytosol] + Putrescine [cytosol]
   Genes: (PP_0411 and PP_0412 and PP_0413 and PP_0414) or (PP_0873 and PP_5177 and PP_5178 and PP_5179) or (PP_3147 and PP_5177 and PP_5178 and PP_5179) or (PP_5177 and PP_5178 and PP_5179 and PP_5180) or (PP_5177 and PP_5178 and PP_5179 and PP_5181) or (PP_5177 and PP_5178 and PP_5179 and PP_5341)

104. Putrescine transport in via proton symport (PTRCt2pp)
   H+ [periplasm] + Putrescine [periplasm] => H+ [cytosol] + Putrescine [cytosol]
   Genes: PP_1229 or PP_2586 or PP_2802

105. Quinateproton symport transport (QUINtpp)
   H+ [periplasm] + Quinate [periplasm] <=> H+ [cytosol] + Quinate [cytosol]
   Genes: PP_2553

106. D-ribose transport via ABC system (periplasm) (RIBabcpp), EC 3.6.3.17
   ATP C10H12N5O13P3 [cytosol] + H2O [cytosol] + D-Ribose [periplasm] => ADP C10H12N5O10P2 [cytosol] + H+ [cytosol] + Phosphate [cytosol] + D-Ribose [cytosol]
   Genes: PP_2454 and PP_2455 and PP_2456 and PP_2459

107. L-serine reversible transport via proton symport (periplasm) (SERt2rpp)
   H+ [periplasm] + L-Serine [periplasm] <=> H+ [cytosol] + L-Serine [cytosol]
   Genes: PP_3589

108. Shikimate transport in via proton symport (periplasm) (SKMt2pp)
   H+ [periplasm] + Shikimate [periplasm] => H+ [cytosol] + Shikimate [cytosol]
   Genes: PP_2553

109. Sulfate transport via sodium symport (SO4t4pp_1)
   Sodium [periplasm] + Sulfate [periplasm] => Sodium [cytosol] + Sulfate [cytosol]
   Genes: PP_3931

110. Spermidine transport via ABC system (periplasm) (SPMDabcpp), EC 3.6.3.31
   ATP C10H12N5O13P3 [cytosol] + H2O [cytosol] + Spermidine [periplasm] => ADP C10H12N5O10P2 [cytosol] + H+ [cytosol] + Phosphate [cytosol] + Spermidine [cytosol]
   Genes: PP_0411 and PP_0412 and PP_0413 and PP_0414

111. Succinate transport via proton symport (2 H) (periplasm) (SUCCt2_2pp)
   2 H+ [periplasm] + Succinate [periplasm] => 2 H+ [cytosol] + Succinate [cytosol]
   Genes: PP_1188 or PP_2056 or PP_2255

112. Thymine transport out via proton antiport  periplasm (THYMt4pp)
   H+ [periplasm] + Thymine C5H6N2O2 [periplasm] => H+ [cytosol] + Thymine C5H6N2O2 [cytosol]
   Genes: PP_4035

113. L-tryptophan reversible transport via proton symport (periplasm) (TRPt2rpp)
   H+ [periplasm] + L-Tryptophan [periplasm] <=> H+ [cytosol] + L-Tryptophan [cytosol]
   Genes: PP_0927 or PP_4492

114. L-tyrosine reversible transport via proton symport (periplasm) (TYRt2rpp)
   H+ [periplasm] + L-Tyrosine [periplasm] <=> H+ [cytosol] + L-Tyrosine [cytosol]
   Genes: PP_0927 or PP_4492 or PP_4495

115. UHBZ1t LPAREN pp RPAREN (UHBZ1t_pp)
   4-Hydroxybenzoate [periplasm] + H+ [periplasm] <=> 4-Hydroxybenzoate [cytosol] + H+ [cytosol]
   Genes: PP_1376

116. Uracil transport in via proton symport (periplasm) (URAt2pp)
   H+ [periplasm] + Uracil [periplasm] => H+ [cytosol] + Uracil [cytosol]
   Genes: PP_0745 or PP_3992 or PP_4290 or PP_4643

117. Urea reversible transport via proton symport  2 H (UREA2t2pp)
   2 H+ [periplasm] + Urea CH4N2O [periplasm] => 2 H+ [cytosol] + Urea CH4N2O [cytosol]
   Genes: PP_4302

118. Urea transport via facilitate diffusion (periplasm) (UREAtpp)
   Urea CH4N2O [periplasm] <=> Urea CH4N2O [cytosol]
   Genes: PP_1076

119. Uridine transport in via proton symport (periplasm) (URIt2pp)
   H+ [periplasm] + Uridine [periplasm] <=> H+ [cytosol] + Uridine [cytosol]

120. L-valine transport via ABC system (periplasm) (VALabcpp)
   ATP C10H12N5O13P3 [cytosol] + H2O [cytosol] + L-Valine [periplasm] => ADP C10H12N5O10P2 [cytosol] + H+ [cytosol] + Phosphate [cytosol] + L-Valine [cytosol]
   Genes: (PP_1297 and PP_1298 and PP_1299 and PP_1300) or (PP_1137 and PP_1138 and PP_1139 and PP_1140 and PP_1141) or (PP_4863 and PP_4864 and PP_4865 and PP_4866 and PP_4867)

121. Vanillateproton symport transport (VANKpp)
   H+ [periplasm] + Vanillate [periplasm] <=> H+ [cytosol] + Vanillate [cytosol]
   Genes: PP_3740

122. Vanillinproton symport transport (VNLNpp)
   H+ [periplasm] + Vanillin [periplasm] <=> H+ [cytosol] + Vanillin [cytosol]
   Genes: PP_3740

123. Xanthine transport in via proton symport (periplasm) (XANt2pp)
   H+ [periplasm] + Xanthine [periplasm] => H+ [cytosol] + Xanthine [cytosol]
   Genes: PP_0745 or PP_3992 or PP_4290 or PP_4643

124. 4-aminobutyrate transport in via proton symport (periplasm) (ABUTt2pp)
   4-Aminobutanoate [periplasm] + H+ [periplasm] => 4-Aminobutanoate [cytosol] + H+ [cytosol]
   Genes: PP_2543 or PP_2911 or PP_4106 or PP_4756

125. Acetate reversible transport via proton symport (periplasm) (ACt2rpp)
   Acetate [periplasm] + H+ [periplasm] <=> Acetate [cytosol] + H+ [cytosol]

126. Adenine transport via proton symport (reversible) (periplasm) (ADEt2rpp)
   Adenine [periplasm] + H+ [periplasm] <=> Adenine [cytosol] + H+ [cytosol]
   Genes: PP_4653

127. 2-oxoglutarate reversible transport via symport (periplasm) (AKGt2rpp)
   2-Oxoglutarate [periplasm] + H+ [periplasm] <=> 2-Oxoglutarate [cytosol] + H+ [cytosol]
   Genes: PP_1400

128. D-alanyl-D-alanine (DalaDala) transport via ABC system (periplasm) (ALAALAabcpp)
   D-Alanyl-D-alanine [periplasm] + ATP C10H12N5O13P3 [cytosol] + H2O [cytosol] => ADP C10H12N5O10P2 [cytosol] + D-Alanyl-D-alanine [cytosol] + H+ [cytosol] + Phosphate [cytosol]
   Genes: (PP_0878 and PP_0879 and PP_0880 and PP_0881 and PP_0882) or (PP_0878 and PP_0879 and PP_0880 and PP_0881 and PP_0884) or (PP_0878 and PP_0879 and PP_0880 and PP_0881 and PP_0885)

129. L-alanine transport via ABC system (periplasm) (ALAabcpp)
   L-Alanine [periplasm] + ATP C10H12N5O13P3 [cytosol] + H2O [cytosol] => ADP C10H12N5O10P2 [cytosol] + L-Alanine [cytosol] + H+ [cytosol] + Phosphate [cytosol]
   Genes: PP_1137 and PP_1138 and PP_1139 and PP_1140 and PP_1141

130. L-alanine transport in via proton symport (periplasm) (ALAt2pp)
   L-Alanine [periplasm] + H+ [periplasm] => L-Alanine [cytosol] + H+ [cytosol]
   Genes: PP_4840

131. L-aspartate transport via ABC system (periplasm) (ASPabcpp), EC 3.6.3.21
   L-Aspartate [periplasm] + ATP C10H12N5O13P3 [cytosol] + H2O [cytosol] => ADP C10H12N5O10P2 [cytosol] + L-Aspartate [cytosol] + H+ [cytosol] + Phosphate [cytosol]
   Genes: (PP_1068 and PP_1069 and PP_1070 and PP_1071) or (PP_1297 and PP_1298 and PP_1299 and PP_1300)

132. Beta-alanine transport in via proton symport (periplasm) (BALAt2pp)
   Beta-Alanine [periplasm] + H+ [periplasm] => Beta-Alanine [cytosol] + H+ [cytosol]
   Genes: PP_0284 or PP_4840

133. Choline  sodium cotransport (CHOLt4ipp)
   Choline C5H14NO [periplasm] + Sodium [periplasm] => Choline C5H14NO [cytosol] + Sodium [cytosol]
   Genes: PP_0229 or PP_3957 or PP_5061 or PP_5374

134. Citrate transport via sodium symport  periplasm (CITt4pp_1)
   Citrate [periplasm] + Sodium [periplasm] => Citrate [cytosol] + Sodium [cytosol]
   Genes: PP_1416 and PP_1417 and PP_1418

135. Citrate proton symport periplasm (CITt_kt)
   Citrate [periplasm] + H+ [periplasm] <=> Citrate [cytosol] + H+ [cytosol]
   Genes: PP_0147 or PP_2057 or PP_2703

136. CO2 transporter via diffusion (periplasm) (CO2tpp)
   CO2 [periplasm] <=> CO2 [cytosol]
   Genes: PP_s0001

137. D-alanine transport via ABC peptide transporter (DALAabcpp)
   D-Alanine [periplasm] + ATP C10H12N5O13P3 [cytosol] + H2O [cytosol] => ADP C10H12N5O10P2 [cytosol] + D-Alanine [cytosol] + H+ [cytosol] + Phosphate [cytosol]
   Genes: PP_4863 and PP_4864 and PP_4865 and PP_4866 and PP_4867

138. D-alanine transport in via proton symport (periplasm) (DALAt2pp)
   D-Alanine [periplasm] + H+ [periplasm] => D-Alanine [cytosol] + H+ [cytosol]
   Genes: PP_4840

139. D-serine transport in via proton symport (periplasm) (DSERt2pp)
   H+ [periplasm] + D-Serine [periplasm] => H+ [cytosol] + D-Serine [cytosol]
   Genes: PP_4840

140. D-lactate transport via proton symport (periplasm) (D_LACt2pp)
   H+ [periplasm] + D-Lactate [periplasm] <=> H+ [cytosol] + D-Lactate [cytosol]
   Genes: PP_4735

141. 3OXOADPt LPAREN pp RPAREN (3OXOADPt_pp)
   3-Oxoadipate [periplasm] + H+ [periplasm] <=> 3-Oxoadipate [cytosol] + H+ [cytosol]
   Genes: PP_1378

142. 3,4DHBZ1t LPAREN pp RPAREN (3_4DHBZ1t_pp)
   3,4-Dihydroxybenzoate [periplasm] + H+ [periplasm] <=> 3,4-Dihydroxybenzoate [cytosol] + H+ [cytosol]
   Genes: PP_1376

143. L-cysteine uptake via ABC system (periplasm) (CYSabcpp), EC 3.6.3.21
   ATP C10H12N5O13P3 [cytosol] + L-Cysteine [periplasm] + H2O [cytosol] => ADP C10H12N5O10P2 [cytosol] + L-Cysteine [cytosol] + H+ [cytosol] + Phosphate [cytosol]
   Genes: PP_0225 and PP_0226 and PP_0227

144. L-cysteine export via facilitated transport (CYStpp)
   L-Cysteine [cytosol] => L-Cysteine [periplasm]
   Genes: PP_2872

145. L-threonine transport via ABC system (periplasm) (THRabcpp)
   ATP C10H12N5O13P3 [cytosol] + H2O [cytosol] + L-Threonine [periplasm] => ADP C10H12N5O10P2 [cytosol] + H+ [cytosol] + Phosphate [cytosol] + L-Threonine [cytosol]
   Genes: PP_1137 and PP_1138 and PP_1139 and PP_1140 and PP_1141

146. L-threonine efflux transport via proton antiport (periplasm) (THRt2pp)
   H+ [periplasm] + L-Threonine [cytosol] => H+ [cytosol] + L-Threonine [periplasm]
   Genes: PP_2239

147. L-threonine  via sodium symport (periplasm) (THRt4pp)
   Sodium [periplasm] + L-Threonine [periplasm] => Sodium [cytosol] + L-Threonine [cytosol]
   Genes: PP_2443

Genes: PP_1700, PP_3377, PP_1416, PP_1417, PP_1418, PP_2872, PP_4309, PP_2416, PP_2417, PP_2418, PP_2591, PP_2592, PP_2593, PP_2594, PP_1002, PP_1003, PP_1297, PP_1298, PP_1299, PP_1300, PP_4483, PP_4484, PP_4485, PP_4486, PP_3727, PP_1373, PP_4103, PP_3165, PP_0524, PP_4687, PP_4688, PP_0878, PP_0879, PP_0880, PP_0881, PP_0882, PP_0884, PP_0885, PP_0294, PP_0295, PP_0296, PP_0868, PP_0869, PP_0870, PP_0871, PP_3666, PP_0304, PP_3187, PP_0970, PP_3751, PP_0225, PP_0226, PP_0227, PP_0544, PP_2213, PP_4549, PP_4550, PP_4216, PP_1156, PP_0793, PP_0795, PP_1710, PP_3600, PP_4758, PP_1167, PP_1168, PP_1169, PP_0652, PP_3417, PP_1015, PP_1016, PP_1017, PP_1018, PP_1400, PP_1068, PP_1069, PP_1070, PP_1071, PP_0996, PP_1741, PP_0229, PP_3957, PP_5061, PP_5374, PP_4735, PP_1076, PP_4840, PP_4284, PP_4290, PP_4282, PP_s0001, PP_0927, PP_4492, PP_2239, PP_0147, PP_2057, PP_2703, PP_1137, PP_1138, PP_1139, PP_1140, PP_1141, PP_4863, PP_4864, PP_4865, PP_4866, PP_4867, PP_0280, PP_0281, PP_0282, PP_0283, PP_3593, PP_3594, PP_3595, PP_3597, PP_1188, PP_2056, PP_2255, PP_0112, PP_0113, PP_0114, PP_0219, PP_0220, PP_0221, PP_0660, PP_3940, PP_5066, PP_0207, PP_0208, PP_0209, PP_3635, PP_3636, PP_3637, PP_4935, PP_3272, PP_4686, PP_4689, PP_4495, PP_0145, PP_4524, PP_2774, PP_2775, PP_1059, PP_2914, PP_5031, PP_4946, PP_0411, PP_0412, PP_0413, PP_0414, PP_0873, PP_5177, PP_5178, PP_5179, PP_3147, PP_5180, PP_5181, PP_5341, PP_1229, PP_2586, PP_2802, PP_2553, PP_2454, PP_2455, PP_2456, PP_2459, PP_3589, PP_3931, PP_2443, PP_4035, PP_1376, PP_0745, PP_3992, PP_4643, PP_4302, PP_3740, PP_2543, PP_2911, PP_4106, PP_4756, PP_4653, PP_0284, PP_1378